AGORA2 Anaerococcus tetradius MJR8151: Ubiquinone and other terpenoid-quinone biosynthesis
Organism: Anaerococcus tetradius MJR8151
12 reactions.

- 4-hydroxybenzoate + all-trans-Octaprenyl diphosphate => 3-Octaprenyl-4-hydroxybenzoate + Diphosphate in the cytosol. Hydroxybenzoate octaprenyltransferase (EC 2.5.1.39), no gene assigned.
- 3-Octaprenyl-4-hydroxybenzoate + H+ => 2-Octaprenylphenol + CO2 in the cytosol. Octaprenyl-hydroxybenzoate decarboxylase (EC 4.1.1.-), no gene assigned.
- 2-Octaprenylphenol + 2 ATP + 3 H2O + NAD+ => 2-Octaprenyl-6-hydroxyphenol + 2 ADP + 3 H+ + NADH + 2 phosphate in the cytosol. 2-Octaprenylphenol hydroxylase (anaerobic), no gene assigned.
- 2-Octaprenyl-6-hydroxyphenol + S-Adenosyl-L-methionine => 2-Octaprenyl-6-methoxyphenol + S-Adenosyl-L-homocysteine + H+ in the cytosol. 2-octaprenyl-6-hydroxyphenol methylase (EC 2.1.1.222, 2.1.1.64), no gene assigned.
- 2-Octaprenyl-6-methoxyphenol + 2 ATP + 3 H2O + NAD+ => 2-Octaprenyl-6-methoxy-1,4-benzoquinol + 2 ADP + 3 H+ + NADH + 2 phosphate in the cytosol. 2-octaprenyl-6-methoxyphenol hydroxylase (anaerobic) (EC 1.14.13.-), no gene assigned.
- 2-Octaprenyl-6-methoxy-1,4-benzoquinol + S-Adenosyl-L-methionine => 2-Octaprenyl-3-methyl-6-methoxy- 1,4-benzoquinol + S-Adenosyl-L-homocysteine + H+ in the cytosol. 2-Octaprenyl-6-methoxy-benzoquinol methylase (EC 2.1.1.201), no gene assigned.
- 2-Octaprenyl-3-methyl-6-methoxy- 1,4-benzoquinol + 2 ATP + 3 H2O + NAD+ => 2-Octaprenyl-3-methyl-5-hydroxy-6-methoxy-1,4-benzoquinol + 2 ADP + 3 H+ + NADH + 2 phosphate in the cytosol. 2-Octaprenyl-3-methyl-6-methoxy-1,4-benzoquinol hydroxylase (anaerobic) (EC 1.14.13.-), no gene assigned.
- 2-Octaprenyl-3-methyl-5-hydroxy-6-methoxy-1,4-benzoquinol + S-Adenosyl-L-methionine => S-Adenosyl-L-homocysteine + H+ + Ubiquinol-8 in the cytosol. 3-Dimethylubiquinonol 3-methyltransferase (EC 2.1.1.64), no gene assigned.
- S-Adenosyl-L-homocysteine + H+ + Menaquinone 7 => 2-Demethylmenaquinone 7 + S-Adenosyl-L-methionine in the cytosol. S-adenosylmethione:2-demthylmenaquinone methyltransferase (menaquinone 7), reversed (EC 2.1.1.163), no gene assigned.
- 2-Demethylmenaquinone 7 + CO2 + NADH + Diphosphate => 1,4-Dihydroxy-2-naphthoate + all-trans-Heptaprenyl diphosphate + NAD+ in the cytosol. 1,4-dihydroxy-2-naphthoate polyprenyltransferase (EC 2.5.1.74), no gene assigned.
- 1,4-Dihydroxy-2-naphthoate + H+ + all-trans-Octaprenyl diphosphate => 2-Demethylmenaquinol 8 + CO2 + Diphosphate in the cytosol. 1,4-dihydroxy-2-naphthoate octaprenyltransferase (EC 2.5.1.74), no gene assigned.
- 2-Demethylmenaquinol 8 + S-Adenosyl-L-methionine => S-Adenosyl-L-homocysteine + H+ + Menaquinol 8 in the cytosol. S-adenosylmethione:2-demthylmenaquinole methyltransferase (menaquinone 8) (EC 2.1.1.163), no gene assigned.